A KEGG organism pathway
Organism: Dehalococcoides mccartyi GT (Prokaryotes > Bacteria > Chloroflexota > Dehalococcoides)
Genes are placed on KEGG's reference pathway by orthology. The organism may not use every step.

Reactions:
* L-Leucine <=> 4-Methyl-2-oxopentanoate. L-Leucine + 2-Oxoglutarate <=> 4-Methyl-2-oxopentanoate + L-Glutamate (R01090, EC 2.6.1.42). Catalysed by branched-chain amino acid aminotransferase: DehalGT_0009.
* L-Valine <=> 3-Methyl-2-oxobutanoic acid. L-Valine + 2-Oxoglutarate <=> 3-Methyl-2-oxobutanoic acid + L-Glutamate (R01214, EC 2.6.1.42). Catalysed by branched-chain amino acid aminotransferase: DehalGT_0009.
* L-Isoleucine <=> (S)-3-Methyl-2-oxopentanoic acid. L-Isoleucine + 2-Oxoglutarate <=> (S)-3-Methyl-2-oxopentanoic acid + L-Glutamate (R02199, EC 2.6.1.42). Catalysed by branched-chain amino acid aminotransferase: DehalGT_0009.

Name of this pathway: Valine, leucine and isoleucine degradation - Dehalococcoides mccartyi GT
KEGG pathway deg00280
Class: Metabolism > Amino acid metabolism
